One subsystem of The Consensus Genome-Scale Metabolic Model of Yeast (hongzhonglu/digital_cell_course), a genome-scale metabolic model of Saccharomyces cerevisiae S288C: 33 reactions and 2 genes.

1. diglyceride (1-16:0, 2-16:1) transport, ER membrane-Golgi membrane
   diglyceride (1-16:0, 2-16:1) [endoplasmic reticulum membrane] ⇌ diglyceride (1-16:0, 2-16:1) [Golgi membrane]

2. diglyceride (1-16:1, 2-16:1) transport, ER membrane-Golgi membrane
   diglyceride (1-16:1, 2-16:1) [endoplasmic reticulum membrane] ⇌ diglyceride (1-16:1, 2-16:1) [Golgi membrane]

3. diglyceride (1-18:0, 2-16:1) transport, ER membrane-Golgi membrane
   diglyceride (1-18:0, 2-16:1) [endoplasmic reticulum membrane] ⇌ diglyceride (1-18:0, 2-16:1) [Golgi membrane]

4. diglyceride (1-18:1, 2-16:1) transport, ER membrane-Golgi membrane
   diglyceride (1-18:1, 2-16:1) [endoplasmic reticulum membrane] ⇌ diglyceride (1-18:1, 2-16:1) [Golgi membrane]

5. diglyceride (1-16:0, 2-18:1) transport, ER membrane-Golgi membrane
   diglyceride (1-16:0, 2-18:1) [endoplasmic reticulum membrane] ⇌ diglyceride (1-16:0, 2-18:1) [Golgi membrane]

6. diglyceride (1-16:1, 2-18:1) transport, ER membrane-Golgi membrane
   diglyceride (1-16:1, 2-18:1) [endoplasmic reticulum membrane] ⇌ diglyceride (1-16:1, 2-18:1) [Golgi membrane]

7. diglyceride (1-18:0, 2-18:1) transport, ER membrane-Golgi membrane
   diglyceride (1-18:0, 2-18:1) [endoplasmic reticulum membrane] ⇌ diglyceride (1-18:0, 2-18:1) [Golgi membrane]

8. diglyceride (1-18:1, 2-18:1) transport, ER membrane-Golgi membrane
   diglyceride (1-18:1, 2-18:1) [endoplasmic reticulum membrane] ⇌ diglyceride (1-18:1, 2-18:1) [Golgi membrane]

9. phosphatidate (1-16:0, 2-16:1) transport, ER membrane-Golgi membrane
   phosphatidate (1-16:0, 2-16:1) [endoplasmic reticulum membrane] ⇌ phosphatidate (1-16:0, 2-16:1) [Golgi membrane]

10. phosphatidate (1-16:1, 2-16:1) transport, ER membrane-Golgi membrane
   phosphatidate (1-16:1, 2-16:1) [endoplasmic reticulum membrane] ⇌ phosphatidate (1-16:1, 2-16:1) [Golgi membrane]

11. phosphatidate (1-18:0, 2-16:1) transport, ER membrane-Golgi membrane
   phosphatidate (1-18:0, 2-16:1) [endoplasmic reticulum membrane] ⇌ phosphatidate (1-18:0, 2-16:1) [Golgi membrane]

12. phosphatidate (1-18:1, 2-16:1) transport, ER membrane-Golgi membrane
   phosphatidate (1-18:1, 2-16:1) [endoplasmic reticulum membrane] ⇌ phosphatidate (1-18:1, 2-16:1) [Golgi membrane]

13. phosphatidate (1-16:0, 2-18:1) transport, ER membrane-Golgi membrane
   phosphatidate (1-16:0, 2-18:1) [endoplasmic reticulum membrane] ⇌ phosphatidate (1-16:0, 2-18:1) [Golgi membrane]

14. phosphatidate (1-16:1, 2-18:1) transport, ER membrane-Golgi membrane
   phosphatidate (1-16:1, 2-18:1) [endoplasmic reticulum membrane] ⇌ phosphatidate (1-16:1, 2-18:1) [Golgi membrane]

15. phosphatidate (1-18:0, 2-18:1) transport, ER membrane-Golgi membrane
   phosphatidate (1-18:0, 2-18:1) [endoplasmic reticulum membrane] ⇌ phosphatidate (1-18:0, 2-18:1) [Golgi membrane]

16. phosphatidate (1-18:1, 2-18:1) transport, ER membrane-Golgi membrane
   phosphatidate (1-18:1, 2-18:1) [endoplasmic reticulum membrane] ⇌ phosphatidate (1-18:1, 2-18:1) [Golgi membrane]

17. 1-phosphatidyl-1D-myo-inositol (1-16:0, 2-16:1) transport, ER membrane-Golgi membrane
   1-phosphatidyl-1D-myo-inositol (1-16:0, 2-16:1) [endoplasmic reticulum membrane] ⇌ 1-phosphatidyl-1D-myo-inositol (1-16:0, 2-16:1) [Golgi membrane]

18. 1-phosphatidyl-1D-myo-inositol (1-16:1, 2-16:1) transport, ER membrane-Golgi membrane
   1-phosphatidyl-1D-myo-inositol (1-16:1, 2-16:1) [endoplasmic reticulum membrane] ⇌ 1-phosphatidyl-1D-myo-inositol (1-16:1, 2-16:1) [Golgi membrane]

19. 1-phosphatidyl-1D-myo-inositol (1-18:0, 2-16:1) transport, ER membrane-Golgi membrane
   1-phosphatidyl-1D-myo-inositol (1-18:0, 2-16:1) [endoplasmic reticulum membrane] ⇌ 1-phosphatidyl-1D-myo-inositol (1-18:0, 2-16:1) [Golgi membrane]

20. 1-phosphatidyl-1D-myo-inositol (1-18:1, 2-16:1) transport, ER membrane-Golgi membrane
   1-phosphatidyl-1D-myo-inositol (1-18:1, 2-16:1) [endoplasmic reticulum membrane] ⇌ 1-phosphatidyl-1D-myo-inositol (1-18:1, 2-16:1) [Golgi membrane]

21. 1-phosphatidyl-1D-myo-inositol (1-16:0, 2-18:1) transport, ER membrane-Golgi membrane
   1-phosphatidyl-1D-myo-inositol (1-16:0, 2-18:1) [endoplasmic reticulum membrane] ⇌ 1-phosphatidyl-1D-myo-inositol (1-16:0, 2-18:1) [Golgi membrane]

22. 1-phosphatidyl-1D-myo-inositol (1-16:1, 2-18:1) transport, ER membrane-Golgi membrane
   1-phosphatidyl-1D-myo-inositol (1-16:1, 2-18:1) [endoplasmic reticulum membrane] ⇌ 1-phosphatidyl-1D-myo-inositol (1-16:1, 2-18:1) [Golgi membrane]

23. 1-phosphatidyl-1D-myo-inositol (1-18:0, 2-18:1) transport, ER membrane-Golgi membrane
   1-phosphatidyl-1D-myo-inositol (1-18:0, 2-18:1) [endoplasmic reticulum membrane] ⇌ 1-phosphatidyl-1D-myo-inositol (1-18:0, 2-18:1) [Golgi membrane]

24. 1-phosphatidyl-1D-myo-inositol (1-18:1, 2-18:1) transport, ER membrane-Golgi membrane
   1-phosphatidyl-1D-myo-inositol (1-18:1, 2-18:1) [endoplasmic reticulum membrane] ⇌ 1-phosphatidyl-1D-myo-inositol (1-18:1, 2-18:1) [Golgi membrane]

25. phosphatidyl-L-serine (1-16:0, 2-16:1) transport, ER membrane-Golgi membrane
   phosphatidyl-L-serine (1-16:0, 2-16:1) [endoplasmic reticulum membrane] ⇌ phosphatidyl-L-serine (1-16:0, 2-16:1) [Golgi membrane]
   Genes: NEO1 or DNF3

26. phosphatidyl-L-serine (1-16:1, 2-16:1) transport, ER membrane-Golgi membrane
   phosphatidyl-L-serine (1-16:1, 2-16:1) [endoplasmic reticulum membrane] ⇌ phosphatidyl-L-serine (1-16:1, 2-16:1) [Golgi membrane]
   Genes: NEO1 or DNF3

27. phosphatidyl-L-serine (1-18:0, 2-16:1) transport, ER membrane-Golgi membrane
   phosphatidyl-L-serine (1-18:0, 2-16:1) [endoplasmic reticulum membrane] ⇌ phosphatidyl-L-serine (1-18:0, 2-16:1) [Golgi membrane]
   Genes: NEO1 or DNF3

28. phosphatidyl-L-serine (1-18:1, 2-16:1) transport, ER membrane-Golgi membrane
   phosphatidyl-L-serine (1-18:1, 2-16:1) [endoplasmic reticulum membrane] ⇌ phosphatidyl-L-serine (1-18:1, 2-16:1) [Golgi membrane]
   Genes: NEO1 or DNF3

29. phosphatidyl-L-serine (1-16:0, 2-18:1) transport, ER membrane-Golgi membrane
   phosphatidyl-L-serine (1-16:0, 2-18:1) [endoplasmic reticulum membrane] ⇌ phosphatidyl-L-serine (1-16:0, 2-18:1) [Golgi membrane]
   Genes: NEO1 or DNF3

30. phosphatidyl-L-serine (1-16:1, 2-18:1) transport, ER membrane-Golgi membrane
   phosphatidyl-L-serine (1-16:1, 2-18:1) [endoplasmic reticulum membrane] ⇌ phosphatidyl-L-serine (1-16:1, 2-18:1) [Golgi membrane]
   Genes: NEO1 or DNF3

31. phosphatidyl-L-serine (1-18:0, 2-18:1) transport, ER membrane-Golgi membrane
   phosphatidyl-L-serine (1-18:0, 2-18:1) [endoplasmic reticulum membrane] ⇌ phosphatidyl-L-serine (1-18:0, 2-18:1) [Golgi membrane]
   Genes: NEO1 or DNF3

32. phosphatidyl-L-serine (1-18:1, 2-18:1) transport, ER membrane-Golgi membrane
   phosphatidyl-L-serine (1-18:1, 2-18:1) [endoplasmic reticulum membrane] ⇌ phosphatidyl-L-serine (1-18:1, 2-18:1) [Golgi membrane]
   Genes: NEO1 or DNF3

33. Probable phospholipid-transporting ATPase DNF3 (EC 3.6.3.1) (Aminophospholipid translocase) (APT) (Phospholipid translocase) (PLT)
   H2O [endoplasmic reticulum membrane] + ATP [endoplasmic reticulum membrane] + phospholipid [endoplasmic reticulum membrane] → H+ [endoplasmic reticulum membrane] + phosphate [endoplasmic reticulum membrane] + phospholipid [Golgi membrane] + ADP [endoplasmic reticulum membrane]
   Genes: DNF3
   Note: added after new annotation (PR #142)

Genes: NEO1, DNF3

Subsystem: Transport [erm, gm]